Path2Models BMID000000140804: Tyrosine metabolism
Organism: Jonesia denitrificans (strain ATCC 14870 / DSM 20603 / CIP 55134)
6 reactions and 6 genes.
The model assigns no subsystems; reactions are grouped by the KEGG pathway of their KEGG reaction, so a group may be only a fragment of its pathway. Arrows are two-way because the pipeline did not curate directions.

1. 3,4-dihydroxyphenylethyleneglycol:NAD+ oxidoreductase (MNXR111_i), EC 1.1.1.1
   3,4-dihydroxyphenylethyleneglycol + NAD(+) <=> H(+) + NADH(2-) + 3,4-dihydroxymandelaldehyde  (intracellular)
   Genes: Jden_1798

2. L-tyrosine:2-oxoglutarate aminotransferase (MNXR32524_i), EC 2.6.1.1, 2.6.1.5, 2.6.1.57, 2.6.1.9
   2-oxoglutarate + L-tyrosine zwitterion <=> 3-(4-hydroxyphenyl)pyruvate + L-glutamate  (intracellular)
   Genes: Jden_1092 or Jden_2470

3. L-Tyrosine:oxygen oxidoreductase (deaminating) (MNXR14134_i), EC 1.4.3.2
   H(+) + H2O + dioxygen + L-tyrosine zwitterion <=> H(+) + NH4(+) + 3-(4-hydroxyphenyl)pyruvate + hydrogen peroxide  (intracellular)
   Genes: Jden_1092 or Jden_2470

4. L-tyrosine:pyruvate aminotransferase (MNXR18726_i), EC 2.6.1.58
   pyruvate + L-tyrosine zwitterion <=> 3-(4-hydroxyphenyl)pyruvate + L-alanine zwitterion  (intracellular)
   Genes: Jden_1092 or Jden_2470

5. R03943 (MNXR41372_i), EC 2.1.1.-
   H(+) + S-adenosyl-L-homocysteine + Hordenine <=> S-adenosyl-L-methionine + N-methyltyraminium  (intracellular)
   Genes: Jden_1180 or Jden_1403

6. Succinate-semialdehyde:NADP+ oxidoreductase (MNXR4910_i), EC 1.2.1.16, 1.2.1.79
   2 H(+) + succinate(2-) + NADPH <=> 4-oxobutanoate + H2O + NADP(+)  (intracellular)
   Genes: MetaCyc_GH77_2025_MONOMER

Genes: Jden_1798, Jden_1092, Jden_2470, Jden_1180, Jden_1403, MetaCyc_GH77_2025_MONOMER